One subsystem of Path2Models BMID000000142602, a genome-scale metabolic model of Pantoea ananatis PA13: 1 reaction and 2 genes.
The model assigns no subsystems; reactions are grouped by the KEGG pathway of their KEGG reaction, so a group may be only a fragment of its pathway. Arrows are two-way because the pipeline did not curate directions.

reaction | equation | compartment | EC | gene rule | PMID
FMNH2:NAD+ oxidoreductase | 2 H(+) + NADH(2-) + flavin mononucleotide <=> FMNH2 + NAD(+) | intracellular | 1.5.1.-, 1.5.1.29, 1.5.1.39, 1.5.1.41, 1.5.1.42 | fre [PAGR_g4079] or ssuE [PAGR_g2769] | -

Genes: fre, ssuE

Subsystem: Biosynthesis of type II polyketide products